Pentose and glucuronate interconversions in Streptococcus pneumoniae GA05578
Subsystem of AGORA2 Streptococcus pneumoniae GA05578, a genome-scale metabolic model of Streptococcus pneumoniae GA05578, version 2.01. It holds 5 reactions and 3 genes.

- L-arabinitol + NADP+ <=> L-arabinose + H+ + NADPH in the cytosol. L-arabinitol:NADP oxidoreductase (EC 1.1.1.21), encoded by CN76_RS09725. MetaNetX MNXR757.
- L-arabinose <=> L-Ribulose in the cytosol. L-arabinose isomerase (EC 5.3.1.4), no gene assigned. MetaNetX MNXR5440.
- L-Ribulose 5-phosphate <=> L-Xylulose 5-phosphate in the cytosol. L-ribulose-5-phosphate 3-epimerase (EC 5.1.3.22, 5.-.-.-), encoded by 1069623.3.1932_38.peg. MetaNetX MNXR5347.
- L-Ribulose 5-phosphate <=> D-xylulose 5-phosphate(2-) in the cytosol. L-ribulose-phosphate 4-epimerase (EC 5.1.3.4), encoded by CN76_RS12835. MetaNetX MNXR4588.
- aldehydo-D-xylose <=> D-xylulose in the cytosol. xylose isomerase (EC 5.3.1.5), no gene assigned. MetaNetX MNXR93714.

Genes: CN76_RS09725, 1069623.3.1932_38.peg, CN76_RS12835